Glycine, serine and threonine metabolism in Alteromonas macleodii
Subsystem of MIT1002_MajorityRule_SEED_model (C-CoMP-STC/GEM-mit1002), a genome-scale metabolic model of Alteromonas macleodii. It holds 29 reactions and 33 genes.
The model file names no subsystems; reactions are grouped by the subsystem or pathway that their identifiers have in BiGG, VMH, KEGG or MetaCyc, so a group may be only a fragment of its pathway.

reaction | equation | compartment | EC | gene rule | PMID
rxn00337_c0: ATP:L-aspartate 4-phosphotransferase | ATP + L-Aspartate ⇌ ADP + 4-Phospho-L-aspartate | cytosol_0 | 2.7.2.4 | MIT1002_03086 or MIT1002_00776 | -
rxn01643_c0: L-Aspartate-4-semialdehyde:NADP+ oxidoreductase (phosphorylating) | NADPH + H+ + 4-Phospho-L-aspartate → NADP + Phosphate + L-Aspartate4-semialdehyde | cytosol_0 | 1.2.1.11 | MIT1002_02531 or MIT1002_01352 | -
rxn01301_c0: L-Homoserine:NAD+ oxidoreductase | NAD + L-Homoserine ⇌ NADH + H+ + L-Aspartate4-semialdehyde | cytosol_0 | 1.1.1.3 | MIT1002_03086 | -
rxn01302_c0: L-Homoserine:NADP+ oxidoreductase | NADP + L-Homoserine ⇌ NADPH + H+ + L-Aspartate4-semialdehyde | cytosol_0 | 1.1.1.3 | MIT1002_03086 | -
rxn01013_c0: D-Glycerate:NADP+ 2-oxidoreductase | NADP + Glycerate ⇌ NADPH + H+ + Hydroxypyruvate | cytosol_0 | 1.1.1.79, 1.1.1.81 | MIT1002_03160 | -
rxn00422_c0: L-Serine:pyruvate aminotransferase | Pyruvate + L-Serine ⇌ L-Alanine + Hydroxypyruvate | cytosol_0 | 2.6.1.51 | MIT1002_02020 | -
rxn00424_c0: L-Serine:glyoxylate aminotransferase | Glyoxalate + L-Serine ⇌ Glycine + Hydroxypyruvate | cytosol_0 | 2.6.1.45 | MIT1002_02020 | -
rxn00275_c0: Glycine:2-oxoglutarate aminotransferase | 2-Oxoglutarate + Glycine ⇌ L-Glutamate + Glyoxalate | cytosol_0 | 2.6.1.4, 2.6.1.44 | MIT1002_02020 | -
rxn02914_c0: 3-Phosphoserine:2-oxoglutarate aminotransferase | 2-Oxoglutarate + phosphoserine ⇌ L-Glutamate + 3-Phosphonooxypyruvate | cytosol_0 | 2.6.1.52 | MIT1002_02192 | -
rxn01101_c0: 3-Phospho-D-glycerate:NAD+ 2-oxidoreductase | NAD + 3-Phosphoglycerate ⇌ NADH + H+ + 3-Phosphonooxypyruvate | cytosol_0 | 1.1.1.95 | MIT1002_03160 or MIT1002_02993 or MIT1002_04054 | -
rxn00692_c0: 5,10-Methylenetetrahydrofolate:glycine hydroxymethyltransferase | H2O + Glycine + 5-10-Methylenetetrahydrofolate ⇌ L-Serine + Tetrahydrofolate | cytosol_0 | 2.1.2.1 | MIT1002_00553 or MIT1002_02702 | -
rxn00165_c0: L-serine ammonia-lyase | L-Serine → NH3 + Pyruvate | cytosol_0 | 4.2.1.13, 4.3.1.17, 4.3.1.19 | MIT1002_02006 or MIT1002_03447 | -
rxn01964_c0: L serine hydro lyase adding 1 C indol 3 ylglycerol 3 phosphate L tryptophan and glyceraldehyde 3 phosphate forming | L-Serine + Indoleglycerol phosphate → H2O + L-Tryptophan + Glyceraldehyde3-phosphate | cytosol_0 | 4.2.1.20 | MIT1002_01425 or MIT1002_01426 | -
rxn06600_c0: S aminomethyldihydrolipoylprotein 6S tetrahydrofolate aminomethyltransferase ammonia forming | Tetrahydrofolate + S-Aminomethyldihydrolipoylprotein → NH3 + 5-10-Methylenetetrahydrofolate + Dihydrolipolprotein | cytosol_0 | 2.1.2.10 | MIT1002_02973 or MIT1002_02972 | -
rxn06493_c0: dihydrolipoylprotein:NAD+ oxidoreductase | NAD + Dihydrolipolprotein ⇌ NADH + H+ + Lipoylprotein | cytosol_0 | 1.8.1.4 | MIT1002_02972 | -
rxn06377_c0: glycine lipoylprotein oxidoreductase decarboxylating and acceptor aminomethylating | Glycine + H+ + Lipoylprotein → CO2 + S-Aminomethyldihydrolipoylprotein | cytosol_0 | 1.4.4.2 | MIT1002_02971 | -
rxn00270_c0: S Adenosyl L methionine glycine N methyltransferase | S-Adenosyl-L-methionine + Glycine ⇌ S-Adenosyl-homocysteine + H+ + Sarcosine | cytosol_0 | 2.1.1.156, 2.1.1.162, 2.1.1.20 | MIT1002_01864 | -
rxn00274_c0: Acetyl CoA glycine C acetyltransferase | Acetyl-CoA + Glycine → CoA + L-2-Amino-acetoacetate | cytosol_0 | 2.3.1.29 | MIT1002_00063 | -
rxn01068_c0: L-Threonine:NAD+ oxidoreductase | NAD + L-Threonine ⇌ NADH + H+ + L-2-Amino-acetoacetate | cytosol_0 | 1.1.1.103 | MIT1002_01689 or MIT1002_00064 or MIT1002_02958 | -
rxn01011_c0: D Glycerate NAD plus 2 oxidoreductase | NAD + Glycerate ⇌ NADH + H+ + Hydroxypyruvate | cytosol_0 | 1.1.1.26, 1.1.1.29, 1.1.1.81 | MIT1002_04054 or MIT1002_03160 | -
rxn01300_c0: ATP:L-homoserine O-phosphotransferase | ATP + L-Homoserine → ADP + H+ + O-Phospho-L-homoserine | cytosol_0 | 2.7.1.39 | MIT1002_03085 | -
rxn01069_c0: O phospho L homoserine phosphate lyase adding waterL threonine forming | H2O + O-Phospho-L-homoserine → Phosphate + L-Threonine | cytosol_0 | 4.2.3.1, 4.2.99.2 | MIT1002_03084 | -
rxn00737_c0: L threonine ammonia lyase 2 oxobutanoate forming | L-Threonine → NH3 + 2-Oxobutyrate | cytosol_0 | 4.3.1.19 | MIT1002_04040 or MIT1002_03447 | -
rxn00420_c0: O phospho L serine phosphohydrolase | H2O + phosphoserine → Phosphate + L-Serine | cytosol_0 | 3.1.3.3 | MIT1002_02708 | -
rxn12191_c0: rxn12191 | NADP + Choline ⇌ NADPH + H+ + Betaine aldehyde | cytosol_0 | 1.1.1.-, 1.1.1.1 | MIT1002_03255 or MIT1002_02315 or MIT1002_00371 or MIT1002_00636 | -
rxn01867_c0: p-cumic alcohol:NAD+ oxidoreductase | H2O + NAD + Betaine aldehyde → NADH + 2 H+ + BET | cytosol_0 | 1.2.1.8 | MIT1002_02908 | -
rxn01868_c0: p-Cumic alcohol:NADP+ oxidoreductase | H2O + NADP + Betaine aldehyde → NADPH + 2 H+ + BET | cytosol_0 | 1.2.1.8 | MIT1002_02908 | -
rxn10770_c0: choline dehydrogenase | NAD + Choline ⇌ NADH + H+ + Betaine aldehyde | cytosol_0 | 1.1.1.1 | MIT1002_00636 or MIT1002_03255 or MIT1002_02315 or MIT1002_00371 | -
rxn02620_c0: ATP:lombricine N-phosphotransferase | ATP + D-Lombricine → ADP + H+ + N-Phospho-D-lombricine | cytosol_0 | 2.7.3.5 | MIT1002_00648 | -

Genes: MIT1002_02972, MIT1002_02908, MIT1002_02006, MIT1002_03447, MIT1002_03086, MIT1002_00776, MIT1002_02020, MIT1002_00553, MIT1002_02702, MIT1002_02531, MIT1002_01352, MIT1002_04040, MIT1002_03160, MIT1002_03085, MIT1002_02708, MIT1002_03255, MIT1002_02315, MIT1002_00371, MIT1002_00636, MIT1002_01864, MIT1002_03084, MIT1002_02971, MIT1002_02993, MIT1002_04054, MIT1002_02973, MIT1002_01689, MIT1002_00064, MIT1002_02958, MIT1002_00648, MIT1002_01425, MIT1002_01426, MIT1002_00063, MIT1002_02192